Cobalamin transport and metabolism - Mycobacterium tuberculosis variant bovis BCG Korea 1168P
KEGG pathway mbk04980
Organism: Mycobacterium tuberculosis variant bovis BCG Korea 1168P (Prokaryotes > Bacteria > Actinomycetota > Mycobacterium)
Genes are placed on KEGG's reference pathway by orthology. The organism may not use every step.
Only part of this genome's gene assignments is listed here.
Class: Organismal Systems > Digestive system

[Interactions and regulation (reference wiring, genes placed by orthology)]
* Key: -> activation, -| inhibition, => induced expression, =| repressed expression, --- binding, -+- dissociation, ..> indirect effect, -/- lost interaction, ... state change.
* K60_014110 [MMAB] -> Cob(II)alamin (binding/association)
* Cobamide coenzyme -> K60_016010 [MUT]/K60_016020 [MUT]

[Genes]
* K60_022040: 5-methyltetrahydrofolate--homocystein methyltransferase [K00548; EC 2.1.1.13]
* K60_014110: hypothetical protein [K00798; EC 2.5.1.17]
* K60_016010: methylmalonyl-CoA mutase small subunit mutA [K01847; EC 5.4.99.2]
* K60_016020: methylmalonyl-CoA mutase [K01847; EC 5.4.99.2]
